Biosynthesis of various plant secondary metabolites - Gluconacetobacter diazotrophicus PA1 5 (JGI)
KEGG pathway gdj00999
Organism: Gluconacetobacter diazotrophicus PA1 5 (JGI) (Prokaryotes > Bacteria > Alphaproteobacteria > Gluconacetobacter)
Projected from a reference pathway through KEGG orthologs, so not all of it need apply to this organism.
Class: Metabolism > Biosynthesis of other secondary metabolites

Reactions
* L-Methionine => S-Adenosyl-L-methionine. Orthophosphate + Diphosphate + S-Adenosyl-L-methionine <=> ATP + L-Methionine + H2O (R00177, EC 2.5.1.6). Catalysed by S-adenosylmethionine synthetase: Gdia_1970.
* cis-beta-D-Glucosyl-2-hydroxycinnamate => cis-2-Hydroxycinnamate. cis-beta-D-Glucosyl-2-hydroxycinnamate + H2O <=> cis-2-Hydroxycinnamate + D-Glucose (R04998, EC 3.2.1.21). Catalysed by beta-glucosidase: Gdia_0634.
* 3-Dehydroshikimate => 3,5-Dehydroshikimate. 3-Dehydroshikimate + NADP+ <=> 3,5-Dehydroshikimate + NADPH + H+ (R12885, EC 1.1.1.25). Catalysed by shikimate dehydrogenase: Gdia_3384.
